One subsystem of reconA (resendislab/Modeling_Heterogeneity_Cancer_Metabolism_MICOM), a genome-scale metabolic model of Homo sapiens: 5 reactions and 5 genes.

1. alanine-glyoxylate transaminase (irreversible), mitochondrial, EC 2.6.1.44
   L-alanine + glyoxylate => pyruvate + glycine  (mitochondrion)
   Genes: ETNPPL or AGXT2
   Evidence: PMID 15240345, 9038835, 9783918

2. alanine-glyoxylate transaminase (irreversible), (peroxisomal), EC 2.6.1.44
   L-alanine + glyoxylate => glycine + pyruvate  (peroxisome)
   Genes: AGXT
   Evidence: PMID 1703535, 9038835, 9783918

3. alanine racemase, EC 5.1.1.1
   L-alanine <=> D-alanine  (cytoplasm)

4. asparagine synthase (glutamine-hydrolysing), EC 6.3.5.4
   water + ATP(4-) + L-aspartate(1-) + L-glutamine => proton + L-glutamate(1-) + AMP(2-) + diphosphate(3-) + L-asparagine  (cytoplasm)
   Genes: ASNS
   Evidence: PMID 2564390, 2886907

5. L-Asparagine amidohydrolase Alanine and aspartate metabolism / Cyanoamino acid metabolism / Nitrogen metabolism EC:3.5.1.1 EC:3.5.1.38
   water + L-asparagine => ammonium + L-aspartate(1-)  (cytoplasm)
   Genes: ASPG
   Evidence: PMID 4311065, 4894450

Genes: ETNPPL, AGXT2, AGXT, ASNS, ASPG

Subsystem: Alanine and aspartate metabolism